One subsystem of 2702.461 (emmamglass/bacterialvaginosis_interactions), a genome-scale metabolic model of Gardnerella vaginalis: 3 reactions and 3 genes.
The model file names no subsystems; reactions are grouped by the subsystem or pathway that their identifiers have in BiGG, VMH, KEGG or MetaCyc, so a group may be only a fragment of its pathway.
The model names genes by KEGG entries, such as gva:HMPREF0424_0902. These are probably homologs, not this organism's own genes.

- D-fructose-6-phosphate + Glyceraldehyde3-phosphate <=> D-Xylulose5-phosphate + D-Erythrose4-phosphate in the cytosol. Transketolase, Putative (EC 2.2.1.1), encoded by gva:HMPREF0424_0902.
- Glycerone-phosphate + D-Erythrose4-phosphate <=> Sedoheptulose 1,7-bisphosphate in the cytosol. Sedoheptulose 1,7-Bisphosphate D-Glyceraldehyde-3-Phosphate-Lyase (EC 4.1.2.-, 4.1.2.13), encoded by gva:HMPREF0424_0114.
- 6-O-phosphonato-beta-D-fructofuranose + Phosphate => Acetylphosphate + H2O + D-Erythrose4-phosphate in the cytosol. D-fructose-6-phosphate D-erythrose-4-phosphate-lyase (adding phosphate, acetyl-phosphate-forming) (EC 4.1.2.22), encoded by gvg:HMPREF0421_20576.

Subsystem: Carbon fixation in photosynthetic organisms